A KEGG organism pathway
Organism: Sulfitobacter sp. PM12 (Prokaryotes > Bacteria > Alphaproteobacteria > Sulfitobacter)
Derived from the reference map by orthology, which does not show that the pathway is active here.
Only part of this genome's gene assignments is listed here.

[Reaction sequence 1]
1) beta-D-Glucose 6-phosphate <=> D-Glucono-1,5-lactone 6-phosphate. beta-D-Glucose 6-phosphate + NADP+ <=> D-Glucono-1,5-lactone 6-phosphate + NADPH + H+ (R02736, EC 1.1.1.363, 1.1.1.49). Catalysed by glucose-6-phosphate 1-dehydrogenase: zwf (AADW22_10535). Alternatively: beta-D-Glucose 6-phosphate + NAD+ <=> D-Glucono-1,5-lactone 6-phosphate + NADH + H+ (R10907, EC 1.1.1.363). Catalysed by glucose-6-phosphate 1-dehydrogenase: zwf.
2) D-Glucono-1,5-lactone 6-phosphate <=> 6-Phospho-D-gluconate. D-Glucono-1,5-lactone 6-phosphate + H2O <=> 6-Phospho-D-gluconate (R02035, EC 3.1.1.31). Catalysed by 6-phosphogluconolactonase: pgl (AADW22_10530).
3) 6-Phospho-D-gluconate <=> D-Ribulose 5-phosphate. 6-Phospho-D-gluconate + NADP+ <=> D-Ribulose 5-phosphate + CO2 + NADPH + H+ (R01528, EC 1.1.1.44). Catalysed by 6-phosphogluconate dehydrogenase: gndA (AADW22_04855). Alternatively: 6-Phospho-D-gluconate + NAD+ <=> D-Ribulose 5-phosphate + CO2 + NADH + H+ (R10221, EC 1.1.1.343). Catalysed by 6-phosphogluconate dehydrogenase: gndA.
4) D-Ribulose 5-phosphate <=> D-Xylulose 5-phosphate (R01529, EC 5.1.3.1). Catalysed by ribulose-phosphate 3-epimerase: rpe (AADW22_05250).
5) From the product of step 3: D-Ribulose 5-phosphate <=> D-Ribose 5-phosphate. D-Ribose 5-phosphate <=> D-Ribulose 5-phosphate (R01056, EC 5.3.1.6). Catalysed by ribose 5-phosphate isomerase A: rpiA (AADW22_07120).
6) D-Ribose 5-phosphate + D-Xylulose 5-phosphate <=> Sedoheptulose 7-phosphate + D-Glyceraldehyde 3-phosphate. Sedoheptulose 7-phosphate + D-Glyceraldehyde 3-phosphate <=> D-Ribose 5-phosphate + D-Xylulose 5-phosphate (R01641, EC 2.2.1.1). Catalysed by transketolase: tkt (AADW22_08065).
7) Sedoheptulose 7-phosphate + D-Glyceraldehyde 3-phosphate <=> D-Erythrose 4-phosphate + D-Fructose 6-phosphate (R08575, EC 2.2.1.2). Catalysed by transaldolase: fsa (AADW22_04555).
8) D-Erythrose 4-phosphate + D-Xylulose 5-phosphate <=> D-Fructose 6-phosphate + D-Glyceraldehyde 3-phosphate. D-Fructose 6-phosphate + D-Glyceraldehyde 3-phosphate <=> D-Erythrose 4-phosphate + D-Xylulose 5-phosphate (R01067, EC 2.2.1.1). Catalysed by transketolase: tkt.
9) D-Fructose 6-phosphate <=> alpha-D-Glucose 6-phosphate. alpha-D-Glucose 6-phosphate <=> D-Fructose 6-phosphate (R13199, EC 5.3.1.9). Catalysed by glucose-6-phosphate isomerase: pgi (AADW22_10525).
10) alpha-D-Glucose 6-phosphate <=> beta-D-Glucose 6-phosphate (R02739, EC 5.3.1.9). Catalysed by glucose-6-phosphate isomerase: pgi.

[Reaction sequence 2 (genes listed for only part of it)]
1) Acetyl-CoA <=> Acetoacetyl-CoA. 2 Acetyl-CoA <=> CoA + Acetoacetyl-CoA (R00238, EC 2.3.1.16, 2.3.1.9). Catalysed by acetyl-CoA C-acetyltransferase: AADW22_17970; acetyl-CoA acyltransferase: AADW22_16505, AADW22_18345.
2) Acetoacetyl-CoA <=> (R)-3-Hydroxybutanoyl-CoA. Reaction R01977.
3) (R)-3-Hydroxybutanoyl-CoA <=> Crotonoyl-CoA. Reaction R03027.
4) Crotonoyl-CoA <=> (2S)-Ethylmalonyl-CoA. (2S)-Ethylmalonyl-CoA + NADP+ <=> Crotonoyl-CoA + CO2 + NADPH + H+ (R09291, EC 1.3.1.85). Catalysed by crotonyl-CoA carboxylase/reductase: ccrA (AADW22_04340).
5) (2S)-Ethylmalonyl-CoA <=> (2R)-Ethylmalonyl-CoA (R09979, EC 5.1.99.1). Catalysed by methylmalonyl-CoA/ethylmalonyl-CoA epimerase: mce (AADW22_03640).
6) (2R)-Ethylmalonyl-CoA <=> (2S)-Methylsuccinyl-CoA (R09292, EC 5.4.99.63). Catalysed by ethylmalonyl-CoA mutase: AADW22_04330.
7) (2S)-Methylsuccinyl-CoA <=> 2-Methylfumaryl-CoA. Reaction R09293.
8) 2-Methylfumaryl-CoA <=> L-erythro-3-Methylmalyl-CoA. L-erythro-3-Methylmalyl-CoA <=> 2-Methylfumaryl-CoA + H2O (R05076, EC 4.2.1.148). Catalysed by 2-methylfumaryl-CoA hydratase: AADW22_04245.
9) L-erythro-3-Methylmalyl-CoA <=> Propanoyl-CoA + Glyoxylate. Propanoyl-CoA + Glyoxylate <=> L-erythro-3-Methylmalyl-CoA (R00934, EC 4.1.3.24). Catalysed by malyl-CoA/(S)-citramalyl-CoA lyase: AADW22_03465.
10) Glyoxylate <=> L-Malyl-CoA. L-Malyl-CoA <=> Acetyl-CoA + Glyoxylate (R00473, EC 4.1.3.24). Catalysed by malyl-CoA/(S)-citramalyl-CoA lyase: AADW22_03465.
11) L-Malyl-CoA <=> (S)-Malate. Reaction R10612.
12) From the product of step 9: Propanoyl-CoA <=> (S)-Methylmalonyl-CoA. ATP + Propanoyl-CoA + HCO3- <=> ADP + Orthophosphate + (S)-Methylmalonyl-CoA (R01859, EC 6.4.1.3). Catalysed by propionyl-CoA carboxylase beta subunit: AADW22_06510.
13) (S)-Methylmalonyl-CoA <=> (R)-Methylmalonyl-CoA. (R)-Methylmalonyl-CoA <=> (S)-Methylmalonyl-CoA (R02765, EC 5.1.99.1). Catalysed by methylmalonyl-CoA/ethylmalonyl-CoA epimerase: mce.
14) (R)-Methylmalonyl-CoA <=> Succinyl-CoA (R00833, EC 5.4.99.2). Catalysed by methylmalonyl-CoA mutase: scpA (AADW22_06550).

[Reaction sequence 3]
1) beta-D-Glucose 6-phosphate <=> D-Glucono-1,5-lactone 6-phosphate. Reaction R02736 (zwf), as in step 1 of reaction sequence 1.
2) D-Glucono-1,5-lactone 6-phosphate <=> 6-Phospho-D-gluconate. Reaction R02035 (pgl), as in step 2 of reaction sequence 1.
3) 6-Phospho-D-gluconate <=> 2-Dehydro-3-deoxy-6-phospho-D-gluconate. 6-Phospho-D-gluconate <=> 2-Dehydro-3-deoxy-6-phospho-D-gluconate + H2O (R02036, EC 4.2.1.12). Catalysed by phosphogluconate dehydratase: edd (AADW22_04125).
4) 2-Dehydro-3-deoxy-6-phospho-D-gluconate <=> D-Glyceraldehyde 3-phosphate + Pyruvate (R05605, EC 4.1.2.14). Catalysed by 2-dehydro-3-deoxyphosphogluconate aldolase / (4S)-4-hydroxy-2-oxoglutarate aldolase: eda (AADW22_04130).

[Reaction sequence 4 (genes listed for only part of it)]
1) Nitrate <=> Nitrite. Reaction R00791 or R00794 or R00796 or R00798.
2) Nitrite <=> Ammonia. Ammonia + 3 NAD+ + 2 H2O <=> Nitrite + 3 NADH + 3 H+ (R00787, EC 1.7.1.4). Catalysed by nitrite reductase [NAD(P)H] small subunit: nirD (AADW22_02925); nitrite reductase [NAD(P)H] large subunit: nirB (AADW22_02920). Alternatively: Ammonia + 3 NADP+ + 2 H2O <=> Nitrite + 3 NADPH + 3 H+ (R00789, EC 1.7.1.4). Catalysed by nitrite reductase [NAD(P)H] small subunit: nirD; nitrite reductase [NAD(P)H] large subunit: nirB.

[Reaction sequence 5 (genes listed for only part of it)]
1) CO2 + D-Ribulose 1,5-bisphosphate <=> 3-Phospho-D-glycerate. Reaction R00024.
2) 3-Phospho-D-glycerate <=> 3-Phospho-D-glyceroyl phosphate. ATP + 3-Phospho-D-glycerate <=> ADP + 3-Phospho-D-glyceroyl phosphate (R01512, EC 2.7.2.3). Catalysed by phosphoglycerate kinase: AADW22_07935.
3) 3-Phospho-D-glyceroyl phosphate <=> D-Glyceraldehyde 3-phosphate. D-Glyceraldehyde 3-phosphate + Orthophosphate + NAD+ <=> 3-Phospho-D-glyceroyl phosphate + NADH + H+ (R01061, EC 1.2.1.12). Catalysed by glyceraldehyde 3-phosphate dehydrogenase (phosphorylating): gap (AADW22_08040), gap (AADW22_08050).
4) D-Glyceraldehyde 3-phosphate <=> Glycerone phosphate (R01015, EC 5.3.1.1). Catalysed by triosephosphate isomerase (TIM): tpiA (AADW22_08205).
5) D-Glyceraldehyde 3-phosphate + Glycerone phosphate <=> D-Fructose 1,6-bisphosphate. Reaction R01068.
6) D-Fructose 1,6-bisphosphate <=> D-Fructose 6-phosphate. Reaction R00762.
7) D-Fructose 6-phosphate + D-Glyceraldehyde 3-phosphate <=> D-Erythrose 4-phosphate + D-Xylulose 5-phosphate. Reaction R01067 (tkt), as in step 8 of reaction sequence 1.
8) D-Erythrose 4-phosphate + Glycerone phosphate <=> Sedoheptulose 1,7-bisphosphate. Reaction R01829.
9) From the product of step 7: D-Erythrose 4-phosphate + D-Fructose 6-phosphate <=> Sedoheptulose 7-phosphate + D-Glyceraldehyde 3-phosphate. Reaction R08575 (fsa), as in step 7 of reaction sequence 1.
10) From the product of step 8: Sedoheptulose 1,7-bisphosphate <=> Sedoheptulose 7-phosphate. Reaction R01845.
11) Sedoheptulose 7-phosphate + D-Glyceraldehyde 3-phosphate <=> D-Ribose 5-phosphate + D-Xylulose 5-phosphate. Reaction R01641 (tkt), as in step 6 of reaction sequence 1.
12) D-Ribose 5-phosphate <=> D-Ribulose 5-phosphate. Reaction R01056 (rpiA), as in step 5 of reaction sequence 1.
13) From the product of step 11: D-Xylulose 5-phosphate <=> D-Ribulose 5-phosphate. Reaction R01529 (rpe), as in step 4 of reaction sequence 1.
14) D-Ribulose 5-phosphate <=> D-Ribulose 1,5-bisphosphate. Reaction R01523.

[Reaction sequence 6 (genes listed for only part of it)]
1) Glycine <=> L-Serine. 5,10-Methylenetetrahydrofolate + Glycine + H2O <=> Tetrahydrofolate + L-Serine (R00945, EC 2.1.2.1). Catalysed by glycine hydroxymethyltransferase: glyA (AADW22_13105).
2) L-Serine <=> Hydroxypyruvate. Reaction R00588.
3) Hydroxypyruvate <=> D-Glycerate. Reaction R01388.
4) D-Glycerate <=> 2-Phospho-D-glycerate. D-Glycerate + ATP <=> 2-Phospho-D-glycerate + ADP (R08572, EC 2.7.1.165). Catalysed by glycerate 2-kinase: AADW22_16515.
5) 2-Phospho-D-glycerate <=> Phosphoenolpyruvate. 2-Phospho-D-glycerate <=> Phosphoenolpyruvate + H2O (R00658, EC 4.2.1.11). Catalysed by enolase 1/2/3: eno (AADW22_10660).
6) Phosphoenolpyruvate <=> Oxaloacetate. Reaction R00345.
7) Oxaloacetate <=> (S)-Malate. (S)-Malate + NAD+ <=> Oxaloacetate + NADH + H+ (R00342, EC 1.1.1.37). Catalysed by malate dehydrogenase: mdh (AADW22_04275).
8) (S)-Malate <=> L-Malyl-CoA. Reaction R01256.
9) L-Malyl-CoA <=> Glyoxylate. Reaction R00473 (AADW22_03465), as in step 10 of reaction sequence 2.
10) Glyoxylate <=> Glycine. Reaction R00588.

[Reaction sequence 7 (genes listed for only part of it)]
1) Ectoine <=> N(alpha)-Acetyl-L-2,4-diaminobutyrate. Ectoine + H2O <=> N(alpha)-Acetyl-L-2,4-diaminobutyrate (R09800, EC 3.5.4.44). Catalysed by ectoine hydrolase: doeA (AADW22_05405).
2) N(alpha)-Acetyl-L-2,4-diaminobutyrate <=> L-2,4-Diaminobutanoate. N(alpha)-Acetyl-L-2,4-diaminobutyrate + H2O <=> L-2,4-Diaminobutanoate + Acetate (R09801, EC 3.5.1.125). Catalysed by N2-acetyl-L-2,4-diaminobutanoate deacetylase: doeB (AADW22_05400).
3) L-2,4-Diaminobutanoate <=> L-Aspartate 4-semialdehyde. Reaction R06977.
4) L-Aspartate 4-semialdehyde <=> L-Aspartate. Reaction R09805.

[Further reactions]
- Acetyl-CoA <=> Malonyl-CoA. ATP + Acetyl-CoA + HCO3- <=> ADP + Orthophosphate + Malonyl-CoA (R00742, EC 6.4.1.2). Catalysed by acetyl-CoA carboxylase, biotin carboxylase subunit: accC (AADW22_07675); acetyl-CoA carboxylase carboxyl transferase subunit beta: accD (AADW22_01000); acetyl-CoA carboxylase biotin carboxyl carrier protein: accB (AADW22_07680).
- Propenoyl-CoA <=> Propanoyl-CoA. Propanoyl-CoA + NADP+ <=> Propenoyl-CoA + NADPH + H+ (R00919, EC 1.3.1.-). Catalysed by acrylyl-CoA reductase (NADPH): acuI (AADW22_10300).
- Succinate <=> Fumarate. Quinone + Succinate <=> Hydroquinone + Fumarate (R02164, EC 1.3.5.1). Catalysed by succinate dehydrogenase flavoprotein subunit: sdhA (AADW22_04290); succinate dehydrogenase cytochrome b subunit: sdhC (AADW22_04280); succinate dehydrogenase membrane anchor subunit: sdhD (AADW22_04285).
- Fumarate <=> (S)-Malate. (S)-Malate <=> Fumarate + H2O (R01082, EC 4.2.1.2). Catalysed by fumarate hydratase, class II: fumC (AADW22_10330).
- 3-Methylfumaryl-CoA <=> (3S)-Citramalyl-CoA. 3-Methylfumaryl-CoA + H2O <=> (3S)-Citramalyl-CoA (R09282, EC 4.2.1.153). Catalysed by 3-methylfumaryl-CoA hydratase: AADW22_14915.
- (3S)-Citramalyl-CoA <=> Acetyl-CoA + Pyruvate (R00237, EC 4.1.3.25). Catalysed by malyl-CoA/(S)-citramalyl-CoA lyase: AADW22_03465.
- Succinate <=> Succinyl-CoA. ATP + Succinate + CoA <=> ADP + Orthophosphate + Succinyl-CoA (R00405, EC 6.2.1.5). Catalysed by succinyl-CoA synthetase alpha subunit: sucD (AADW22_04225); succinyl-CoA synthetase beta subunit: sucC (AADW22_04240).
- 2-Oxoglutarate <=> Isocitrate. Isocitrate + NADP+ <=> 2-Oxoglutarate + CO2 + NADPH + H+ (R00267, EC 1.1.1.42). Catalysed by isocitrate dehydrogenase: AADW22_08510.
- Isocitrate <=> cis-Aconitate. Isocitrate <=> cis-Aconitate + H2O (R01900, EC 4.2.1.3). Catalysed by aconitate hydratase A / 2-methylisocitrate dehydratase: acnA (AADW22_12065).
- cis-Aconitate <=> Citrate. Citrate <=> cis-Aconitate + H2O (R01325, EC 4.2.1.3). Catalysed by aconitate hydratase A / 2-methylisocitrate dehydratase: acnA.
- Oxaloacetate + Acetyl-CoA <=> Citrate. Citrate + CoA <=> Acetyl-CoA + H2O + Oxaloacetate (R00351, EC 2.3.3.1). Catalysed by citrate synthase: gltA (AADW22_11005).
- Isocitrate <=> Oxalosuccinate. Isocitrate + NADP+ <=> Oxalosuccinate + NADPH + H+ (R01899, EC 1.1.1.42). Catalysed by isocitrate dehydrogenase: AADW22_08510.
- Oxalosuccinate <=> 2-Oxoglutarate. Oxalosuccinate <=> 2-Oxoglutarate + CO2 (R00268, EC 1.1.1.42). Catalysed by isocitrate dehydrogenase: AADW22_08510.
- 2-Oxoglutarate <=> L-Glutamate. L-Glutamate + NADP+ + H2O <=> 2-Oxoglutarate + Ammonia + NADPH + H+ (R00248, EC 1.4.1.13). Catalysed by glutamate synthase (NADPH) large chain: gltB (AADW22_02380).
- 5-Aminopentanoate <=> 5-Oxopentanoate. 5-Aminopentanoate + 2-Oxoglutarate <=> 5-Oxopentanoate + L-Glutamate (R02274, EC 2.6.1.48). Catalysed by 4-aminobutyrate aminotransferase / (S)-3-amino-2-methylpropionate transaminase / 5-aminovalerate transaminase: gabT (AADW22_01530).
- 5-Oxopentanoate <=> Glutarate. 5-Oxopentanoate + NAD+ + H2O <=> Glutarate + NADH + H+ (R02401, EC 1.2.1.20). Catalysed by succinate-semialdehyde dehydrogenase / glutarate-semialdehyde dehydrogenase: AADW22_03090.
- Glutarate <=> Glutaryl-CoA. Glutarate + Succinyl-CoA <=> Glutaryl-CoA + Succinate (R13035, EC 2.8.3.-). Catalysed by glutaryl-CoA transferase: AADW22_00810.
- Phenylacetic acid <=> Phenylacetyl-CoA. ATP + Phenylacetic acid + CoA <=> AMP + Diphosphate + Phenylacetyl-CoA (R02539, EC 6.2.1.30). Catalysed by phenylacetate-CoA ligase: paaK (AADW22_00940).
- Phenylacetyl-CoA <=> 2-(1,2-Epoxy-1,2-dihydrophenyl)acetyl-CoA. Phenylacetyl-CoA + Oxygen + NADPH + H+ <=> 2-(1,2-Epoxy-1,2-dihydrophenyl)acetyl-CoA + H2O + NADP+ (R09838, EC 1.14.13.149). Catalysed by ring-1,2-phenylacetyl-CoA epoxidase subunit PaaA: paaA (AADW22_01315); ring-1,2-phenylacetyl-CoA epoxidase subunit PaaB: paaB (AADW22_01320); ring-1,2-phenylacetyl-CoA epoxidase subunit PaaC: paaC (AADW22_01325); ring-1,2-phenylacetyl-CoA epoxidase subunit PaaD: paaD (AADW22_01330).
- 2-Oxepin-2(3H)-ylideneacetyl-CoA <=> 3-Oxo-5,6-dehydrosuberyl-CoA semialdehyde. 2-Oxepin-2(3H)-ylideneacetyl-CoA + H2O <=> 3-Oxo-5,6-dehydrosuberyl-CoA semialdehyde (R09836, EC 3.3.2.12). Catalysed by oxepin-CoA hydrolase / 3-oxo-5,6-dehydrosuberyl-CoA semialdehyde dehydrogenase: paaZ (AADW22_01340).
- 3-Oxo-5,6-dehydrosuberyl-CoA semialdehyde <=> 3-Oxo-5,6-dehydrosuberyl-CoA. 3-Oxo-5,6-dehydrosuberyl-CoA semialdehyde + NADP+ + H2O <=> 3-Oxo-5,6-dehydrosuberyl-CoA + NADPH + H+ (R09820, EC 1.2.1.91). Catalysed by oxepin-CoA hydrolase / 3-oxo-5,6-dehydrosuberyl-CoA semialdehyde dehydrogenase: paaZ.
- 3-Oxoadipyl-CoA <=> Succinyl-CoA. Succinyl-CoA + Acetyl-CoA <=> CoA + 3-Oxoadipyl-CoA (R00829, EC 2.3.1.16, 2.3.1.174). Catalysed by acetyl-CoA acyltransferase: AADW22_16505, AADW22_18345; 3-oxoadipyl-CoA thiolase: pcaF (AADW22_01310), pcaF (AADW22_15315).
- Acetate <=> Acetyl-CoA. ATP + Acetate + CoA <=> AMP + Diphosphate + Acetyl-CoA (R00235, EC 6.2.1.1). Catalysed by acetyl-CoA synthetase: AADW22_11390.
- 10-Formyltetrahydrofolate <=> 5,10-Methenyltetrahydrofolate. 5,10-Methenyltetrahydrofolate + H2O <=> 10-Formyltetrahydrofolate + H+ (R01655, EC 3.5.4.9). Catalysed by methylenetetrahydrofolate dehydrogenase (NADP+) / methenyltetrahydrofolate cyclohydrolase: folD (AADW22_04660).
- 5,10-Methenyltetrahydrofolate <=> 5,10-Methylenetetrahydrofolate. 5,10-Methylenetetrahydrofolate + NADP+ <=> 5,10-Methenyltetrahydrofolate + NADPH (R01220, EC 1.5.1.5). Catalysed by methylenetetrahydrofolate dehydrogenase (NADP+) / methenyltetrahydrofolate cyclohydrolase: folD.
- (2R)-3-Sulfolactate <=> 3-Sulfopyruvate. (2R)-3-Sulfolactate + NAD+ <=> 3-Sulfopyruvate + NADH + H+ (R07136, EC 1.1.1.37). Catalysed by malate dehydrogenase: mdh.
- Trimethylamine <=> 2-(Methylthio)ethanesulfonate. Trimethylamine + Coenzyme M <=> 2-(Methylthio)ethanesulfonate + Dimethylamine (R09124, EC 2.1.1.250). Catalysed by trimethylamine---corrinoid protein Co-methyltransferase: AADW22_09575.
- 2-Oxo-2,3-dihydrofuran-5-acetate <=> 3-Oxoadipate. 2-Oxo-2,3-dihydrofuran-5-acetate + H2O <=> 3-Oxoadipate (R02991, EC 3.1.1.24). Catalysed by 3-oxoadipate enol-lactonase: pcaD (AADW22_12905).
- 3-(Methylthio)propanoate <=> 3-(Methylthio)propanoyl-CoA. ATP + 3-(Methylthio)propanoate + CoA <=> AMP + Diphosphate + 3-(Methylthio)propanoyl-CoA (R10820, EC 6.2.1.44). Catalysed by 3-(methylthio)propionyl---CoA ligase: AADW22_10510, AADW22_13040.
- Thiosulfate <=> Sulfate. Thiosulfate + 5 H2O + 8 Ferricytochrome c <=> 2 Sulfate + 8 Ferrocytochrome c + 10 H+ (R10151). Catalysed by L-cysteine S-thiosulfotransferase: soxA (AADW22_05315); L-cysteine S-thiosulfotransferase: soxX (AADW22_05300); sulfane dehydrogenase subunit SoxC: soxC (AADW22_05325); sulfur-oxidizing protein SoxY: soxY (AADW22_05305); sulfur-oxidizing protein SoxZ: soxZ (AADW22_05310).
- (Z)-But-2-ene-1,2,3-tricarboxylate <=> (2S,3R)-3-Hydroxybutane-1,2,3-tricarboxylate. (2S,3R)-3-Hydroxybutane-1,2,3-tricarboxylate <=> (Z)-But-2-ene-1,2,3-tricarboxylate + H2O (R04425, EC 4.2.1.99). Catalysed by aconitate hydratase A / 2-methylisocitrate dehydratase: acnA.
- Acetaldehyde <=> Acetate. Acetaldehyde + NAD+ + H2O <=> Acetate + NADH + H+ (R00710, EC 1.2.1.3). Catalysed by aldehyde dehydrogenase (NAD+): AADW22_00605.
- Glycolate <=> Glyoxylate. Glycolate + Oxygen <=> Glyoxylate + Hydrogen peroxide (R00475, EC 1.1.3.15). Catalysed by glycolate dehydrogenase iron-sulfur subunit: glcF (AADW22_03070).
- Glycolate <=> Glyoxylate. Glycolate + Acceptor <=> Glyoxylate + Reduced acceptor (R00476, EC 1.1.99.14). Catalysed by glycolate dehydrogenase iron-sulfur subunit: glcF.
- Fumarate + Acetoacetate <=> 4-Fumarylacetoacetate. Acetoacetate + Fumarate <=> 4-Fumarylacetoacetate + H2O (R01364, EC 3.7.1.2). Catalysed by fumarylacetoacetase: fahA (AADW22_14500), fahA (AADW22_18215).
- Pyruvate <=> Phosphoenolpyruvate. ATP + Pyruvate <=> ADP + Phosphoenolpyruvate (R00200, EC 2.7.1.40). Catalysed by pyruvate kinase: pyk (AADW22_03490).
- Pyruvate <=> Acetyl-CoA. Pyruvate + CoA + NAD+ <=> Acetyl-CoA + CO2 + NADH + H+ (R00209, EC 1.2.1.104). Catalysed by pyruvate dehydrogenase E1 component subunit alpha: pdhA (AADW22_07925); pyruvate dehydrogenase E1 component subunit beta: AADW22_07920; pyruvate dehydrogenase E2 component (dihydrolipoyllysine-residue acetyltransferase): AADW22_07915.
- Succinate semialdehyde <=> Succinate. Succinate semialdehyde + NAD+ + H2O <=> Succinate + NADH + H+ (R00713, EC 1.2.1.16). Catalysed by succinate-semialdehyde dehydrogenase / glutarate-semialdehyde dehydrogenase: AADW22_03090.
- Succinate semialdehyde <=> Succinate. Succinate semialdehyde + NADP+ + H2O <=> Succinate + NADPH + H+ (R00714, EC 1.2.1.16, 1.2.1.79). Catalysed by succinate-semialdehyde dehydrogenase / glutarate-semialdehyde dehydrogenase: AADW22_03090.
- L-Glutamate <=> L-Glutamine. 2 L-Glutamate + NADP+ <=> L-Glutamine + 2-Oxoglutarate + NADPH + H+ (R00114, EC 1.4.1.13). Catalysed by glutamate synthase (NADPH) large chain: gltB.
- 2-Oxoglutarate <=> Succinyl-CoA. 2-Oxoglutarate + CoA + NAD+ <=> Succinyl-CoA + CO2 + NADH + H+ (R08549, EC 1.2.1.105). Catalysed by 2-oxoglutarate dehydrogenase E2 component (dihydrolipoamide succinyltransferase): odhB (AADW22_04215).
- 4-Aminobutanoate <=> Succinate semialdehyde. 4-Aminobutanoate + 2-Oxoglutarate <=> Succinate semialdehyde + L-Glutamate (R01648, EC 2.6.1.19). Catalysed by 4-aminobutyrate aminotransferase / (S)-3-amino-2-methylpropionate transaminase / 5-aminovalerate transaminase: gabT.
- L-Glutamate <=> L-Glutamyl-tRNA(Glu). tRNA(Glu) + L-Glutamate + ATP <=> L-Glutamyl-tRNA(Glu) + Diphosphate + AMP (R05578, EC 6.1.1.17). Catalysed by glutamyl-tRNA synthetase: gltX (AADW22_03880), gltX (AADW22_11000).
- 5-Aminolevulinate <=> Porphobilinogen. 2 5-Aminolevulinate <=> Porphobilinogen + 2 H2O (R00036, EC 4.2.1.24). Catalysed by porphobilinogen synthase: hemB (AADW22_09705).
- Porphobilinogen <=> Hydroxymethylbilane. 4 Porphobilinogen + H2O <=> Hydroxymethylbilane + 4 Ammonia (R00084, EC 2.5.1.61). Catalysed by hydroxymethylbilane synthase: hemC (AADW22_14535).
- Uroporphyrinogen III <=> Precorrin 2. 2 S-Adenosyl-L-methionine + Uroporphyrinogen III <=> 2 S-Adenosyl-L-homocysteine + Precorrin 2 (R03194, EC 2.1.1.107). Catalysed by uroporphyrin-III C-methyltransferase / precorrin-2 dehydrogenase / sirohydrochlorin ferrochelatase: cysG (AADW22_02940), cysG (AADW22_08165); uroporphyrin-III C-methyltransferase: cobA (AADW22_14755).
- Precorrin 2 <=> Sirohydrochlorin. Precorrin 2 + NAD+ <=> Sirohydrochlorin + NADH + H+ (R03947, EC 1.3.1.76). Catalysed by uroporphyrin-III C-methyltransferase / precorrin-2 dehydrogenase / sirohydrochlorin ferrochelatase: cysG.
- Glycerone phosphate <=> Methylglyoxal. Glycerone phosphate <=> Methylglyoxal + Orthophosphate (R01016, EC 4.2.3.3). Catalysed by methylglyoxal synthase: AADW22_00050.
- L-Serine <=> O-Acetyl-L-serine. L-Serine + Acetyl-CoA <=> O-Acetyl-L-serine + CoA (R00586, EC 2.3.1.30). Catalysed by serine O-acetyltransferase: cysE (AADW22_07910).
- Hydrogen sulfide + O-Acetyl-L-serine <=> Acetate + L-Cysteine. O-Acetyl-L-serine + Hydrogen sulfide <=> L-Cysteine + Acetate (R00897, EC 2.5.1.47). Catalysed by cysteine synthase: AADW22_10275.
- L-Serine <=> 5,10-Methylenetetrahydromethanopterin. L-Serine + 5,6,7,8-Tetrahydromethanopterin <=> 5,10-Methylenetetrahydromethanopterin + Glycine + H2O (R09099, EC 2.1.2.1). Catalysed by glycine hydroxymethyltransferase: glyA.
- 2-Phospho-D-glycerate <=> 3-Phospho-D-glycerate (R01518, EC 5.4.2.12). Catalysed by 2,3-bisphosphoglycerate-independent phosphoglycerate mutase: gpmI (AADW22_01055).
- alpha-D-Glucose 6-phosphate <=> beta-D-Fructose 6-phosphate (R02740, EC 5.3.1.9). Catalysed by glucose-6-phosphate isomerase: pgi.
- Homogentisate <=> 4-Maleylacetoacetate. Homogentisate + Oxygen <=> 4-Maleylacetoacetate (R02519, EC 1.13.11.5). Catalysed by homogentisate 1,2-dioxygenase: hmgA (AADW22_16680), hmgA (AADW22_18205).
- 4-Maleylacetoacetate <=> 4-Fumarylacetoacetate (R03181, EC 5.2.1.2). Catalysed by maleylacetoacetate isomerase: maiA (AADW22_18210).
- 3,4-Dihydroxybenzoate <=> 3-Carboxy-cis,cis-muconate. 3,4-Dihydroxybenzoate + Oxygen <=> 3-Carboxy-cis,cis-muconate (R01631, EC 1.13.11.3). Catalysed by protocatechuate 3,4-dioxygenase, alpha subunit: pcaG (AADW22_06175); protocatechuate 3,4-dioxygenase, beta subunit: pcaH (AADW22_06180).
- Formate <=> CO2. Formate + NAD+ <=> H+ + CO2 + NADH (R00519, EC 1.17.1.9). Catalysed by formate dehydrogenase major subunit: fdhF (AADW22_00315); formate dehydrogenase iron-sulfur subunit: fdh3B (AADW22_00565).
- 4-Hydroxybenzoate <=> 3,4-Dihydroxybenzoate. 4-Hydroxybenzoate + Oxygen + NADPH + H+ <=> 3,4-Dihydroxybenzoate + NADP+ + H2O (R01298, EC 1.14.13.2). Catalysed by p-hydroxybenzoate 3-monooxygenase: pobA (AADW22_03415).
- S-Formylglutathione <=> Formate. S-Formylglutathione + H2O <=> Formate + Glutathione (R00527, EC 3.1.2.12). Catalysed by S-formylglutathione hydrolase: fghA (AADW22_00955).
- L-Aspartate 4-semialdehyde <=> (2S,4S)-4-Hydroxy-2,3,4,5-tetrahydrodipicolinate. L-Aspartate 4-semialdehyde + Pyruvate <=> (2S,4S)-4-Hydroxy-2,3,4,5-tetrahydrodipicolinate + H2O (R10147, EC 4.3.3.7). Catalysed by 4-hydroxy-tetrahydrodipicolinate synthase: dapA (AADW22_03325).
- 5-Hydroxyectoine <=> (2S,3S)-2-Acetamido-3-hydroxy-4-aminobutyrate. 5-Hydroxyectoine + H2O <=> (2S,3S)-2-Acetamido-3-hydroxy-4-aminobutyrate (R13638, EC 3.5.4.44). Catalysed by ectoine hydrolase: doeA.
- (2S,3S)-2-Acetamido-3-hydroxy-4-aminobutyrate <=> 4-Amino-L-allothreonine. (2S,3S)-2-Acetamido-3-hydroxy-4-aminobutyrate + H2O <=> 4-Amino-L-allothreonine + Acetate (R13639, EC 3.5.1.125). Catalysed by N2-acetyl-L-2,4-diaminobutanoate deacetylase: doeB.
- 3-Oxopimeloyl-CoA <=> Glutaryl-CoA. 3-Oxopimeloyl-CoA + CoA <=> Glutaryl-CoA + Acetyl-CoA (R05586, EC 2.3.1.16). Catalysed by acetyl-CoA acyltransferase: AADW22_16505, AADW22_18345.
- Xanthine <=> Urate. Xanthine + NAD+ + H2O <=> Urate + NADH + H+ (R02103, EC 1.17.1.4). Catalysed by xanthine dehydrogenase YagS FAD-binding subunit: AADW22_05465; xanthine dehydrogenase small subunit: xdhA (AADW22_05745).
- 5-Hydroxyisourate <=> 5-Hydroxy-2-oxo-4-ureido-2,5-dihydro-1H-imidazole-5-carboxylate. 5-Hydroxyisourate + H2O <=> 5-Hydroxy-2-oxo-4-ureido-2,5-dihydro-1H-imidazole-5-carboxylate (R06601, EC 3.5.2.17). Catalysed by 5-hydroxyisourate hydrolase: uraH (AADW22_00395).
- (S)-Allantoin <=> Allantoate. (S)-Allantoin + H2O <=> Allantoate (R02425, EC 3.5.2.5). Catalysed by allantoinase: puuE (AADW22_00390).
- Urea <=> HCO3- + Ammonia. Urea + 2 H2O <=> HCO3- + 2 Ammonia (R13420, EC 3.5.1.5). Catalysed by urease subunit alpha: ureC (AADW22_03370); urease subunit beta: AADW22_03375.
- Acrylamide <=> Acrylonitrile. Acrylamide <=> Acrylonitrile + H2O (R05379, EC 4.2.1.84). Catalysed by nitrile hydratase subunit alpha: nthA (AADW22_17380); nitrile hydratase subunit beta: nthB (AADW22_17385).
- 3'-Phosphoadenylyl sulfate <=> Adenylyl sulfate. 3'-Phosphoadenylyl sulfate + H2O <=> Adenylyl sulfate + Orthophosphate (R00508, EC 3.1.3.7). Catalysed by 3'(2'), 5'-bisphosphate nucleotidase: cysQ (AADW22_01420).
- Thiosulfate <=> Sulfite. Thiosulfate + Cyanide ion <=> Sulfite + Thiocyanate (R01931, EC 2.8.1.1). Catalysed by thiosulfate/3-mercaptopyruvate sulfurtransferase: sseA (AADW22_03140).
- D-Glucose 1-phosphate <=> UDP-glucose. UTP + D-Glucose 1-phosphate <=> Diphosphate + UDP-glucose (R00289, EC 2.7.7.9). Catalysed by UTP--glucose-1-phosphate uridylyltransferase: galU (AADW22_01410).
- O-Phospho-L-serine <=> L-Serine. O-Phospho-L-serine + H2O <=> L-Serine + Orthophosphate (R00582, EC 3.1.3.3). Catalysed by phosphoserine phosphatase: serB (AADW22_01305).
- Ethanol <=> Acetaldehyde. Ethanol + NAD+ <=> Acetaldehyde + NADH + H+ (R00754, EC 1.1.1.1). Catalysed by alcohol dehydrogenase: AADW22_15040.
- D-Glucose 1-phosphate <=> alpha-D-Glucose 6-phosphate (R00959, EC 5.4.2.2). Catalysed by phosphomannomutase / phosphoglucomutase: AADW22_14665.
- Pyridoxamine <=> Pyridoxal. Pyridoxamine + H2O + Oxygen <=> Pyridoxal + Ammonia + Hydrogen peroxide (R01710, EC 1.4.3.5). Catalysed by pyridoxamine 5'-phosphate oxidase: pdxH (AADW22_10920).
- Pyridoxine <=> Pyridoxal. Pyridoxine + Oxygen <=> Pyridoxal + Hydrogen peroxide (R01711, EC 1.4.3.5). Catalysed by pyridoxamine 5'-phosphate oxidase: pdxH.
- O-Phospho-L-homoserine <=> L-Threonine. O-Phospho-L-homoserine + H2O <=> L-Threonine + Orthophosphate (R01466, EC 4.2.3.1). Catalysed by threonine synthase: thrC (AADW22_04805).
- L-Homoserine <=> O-Succinyl-L-homoserine. Succinyl-CoA + L-Homoserine <=> CoA + O-Succinyl-L-homoserine (R01777, EC 2.3.1.46). Catalysed by homoserine O-succinyltransferase/O-acetyltransferase: metA (AADW22_09550).
- LL-2,6-Diaminoheptanedioate <=> meso-2,6-Diaminoheptanedioate (R02735, EC 5.1.1.7). Catalysed by diaminopimelate epimerase: dapF (AADW22_02555).
- 7-Methyl-3-oxo-6-octenoyl-CoA <=> 5-Methylhex-4-enoyl-CoA + Acetyl-CoA. 7-Methyl-3-oxo-6-octenoyl-CoA + CoA <=> 5-Methylhex-4-enoyl-CoA + Acetyl-CoA (R08091, EC 2.3.1.16). Catalysed by acetyl-CoA acyltransferase: AADW22_16505, AADW22_18345.
- 5-Methyl-3-oxo-4-hexenoyl-CoA <=> 3-Methylcrotonyl-CoA. 5-Methyl-3-oxo-4-hexenoyl-CoA + CoA <=> 3-Methylcrotonyl-CoA + Acetyl-CoA (R08095, EC 2.3.1.16). Catalysed by acetyl-CoA acyltransferase: AADW22_16505, AADW22_18345.
- 2,3,4,5-Tetrahydrodipicolinate <=> (2S,4S)-4-Hydroxy-2,3,4,5-tetrahydrodipicolinate. 2,3,4,5-Tetrahydrodipicolinate + NAD+ + H2O <=> (2S,4S)-4-Hydroxy-2,3,4,5-tetrahydrodipicolinate + NADH + H+ (R04198, EC 1.17.1.8). Catalysed by 4-hydroxy-tetrahydrodipicolinate reductase: dapB (AADW22_00455).
- 2,3,4,5-Tetrahydrodipicolinate <=> (2S,4S)-4-Hydroxy-2,3,4,5-tetrahydrodipicolinate. 2,3,4,5-Tetrahydrodipicolinate + NADP+ + H2O <=> (2S,4S)-4-Hydroxy-2,3,4,5-tetrahydrodipicolinate + NADPH + H+ (R04199, EC 1.17.1.8). Catalysed by 4-hydroxy-tetrahydrodipicolinate reductase: dapB.
- 2,3,4,5-Tetrahydrodipicolinate <=> N-Succinyl-2-L-amino-6-oxoheptanedioate. Succinyl-CoA + 2,3,4,5-Tetrahydrodipicolinate + H2O <=> CoA + N-Succinyl-2-L-amino-6-oxoheptanedioate (R04365, EC 2.3.1.117). Catalysed by 2,3,4,5-tetrahydropyridine-2,6-dicarboxylate N-succinyltransferase: dapD (AADW22_01275).
- Chloroacetaldehyde <=> Chloroacetic acid. Chloroacetaldehyde + NAD+ + H2O <=> Chloroacetic acid + NADH + H+ (R05286, EC 1.2.1.3). Catalysed by aldehyde dehydrogenase (NAD+): AADW22_00605.
- Chloroacetic acid <=> Glycolate. Chloroacetic acid + H2O <=> Glycolate + Hydrochloric acid (R05287, EC 3.8.1.2). Catalysed by 2-haloacid dehalogenase: AADW22_12890, AADW22_17635.
- trans-3-Chloro-2-propene-1-ol <=> trans-3-Chloroallyl aldehyde. trans-3-Chloro-2-propene-1-ol + NAD+ <=> trans-3-Chloroallyl aldehyde + NADH + H+ (R05233, EC 1.1.1.1). Catalysed by alcohol dehydrogenase: AADW22_15040.
- trans-3-Chloroallyl aldehyde <=> trans-3-Chloroacrylic acid. trans-3-Chloroallyl aldehyde + H2O <=> trans-3-Chloroacrylic acid + 2 H+ (R05237, EC 1.2.1.3). Catalysed by aldehyde dehydrogenase (NAD+): AADW22_00605.
- cis-3-Chloro-2-propene-1-ol <=> cis-3-Chloroallyl aldehyde. cis-3-Chloro-2-propene-1-ol + NAD+ <=> cis-3-Chloroallyl aldehyde + NADH + H+ (R05234, EC 1.1.1.1). Catalysed by alcohol dehydrogenase: AADW22_15040.
- cis-3-Chloroallyl aldehyde <=> cis-3-Chloroacrylic acid. cis-3-Chloroallyl aldehyde + H2O <=> cis-3-Chloroacrylic acid + 2 H+ (R05238, EC 1.2.1.3). Catalysed by aldehyde dehydrogenase (NAD+): AADW22_00605.
- Benzoylacetyl-CoA <=> Benzoyl-CoA. Benzoylacetyl-CoA + CoA <=> Benzoyl-CoA + Acetyl-CoA (R05506, EC 2.3.1.16). Catalysed by acetyl-CoA acyltransferase: AADW22_16505, AADW22_18345.
- 1-Hydroxymethylnaphthalene <=> 1-Naphthaldehyde. 1-Hydroxymethylnaphthalene + NAD+ <=> 1-Naphthaldehyde + NADH + H+ (R06917, EC 1.1.1.1). Catalysed by alcohol dehydrogenase: AADW22_15040.
- (2-Naphthyl)methanol <=> 2-Naphthaldehyde. (2-Naphthyl)methanol + NAD+ <=> 2-Naphthaldehyde + NADH + H+ (R06927, EC 1.1.1.1). Catalysed by alcohol dehydrogenase: AADW22_15040.
- Phenylacetonitrile <=> 2-Phenylacetamide. Phenylacetonitrile + H2O <=> 2-Phenylacetamide (R07854, EC 4.2.1.84). Catalysed by nitrile hydratase subunit alpha: nthA; nitrile hydratase subunit beta: nthB.
- Bromoxynil <=> 3,5-Dibromo-4-hydroxybenzamide. Bromoxynil + H2O <=> 3,5-Dibromo-4-hydroxybenzamide (R07780, EC 4.2.1.84). Catalysed by nitrile hydratase subunit alpha: nthA; nitrile hydratase subunit beta: nthB.
- Benzonitrile <=> Benzamide. Benzonitrile + H2O <=> Benzamide (R05596, EC 4.2.1.84). Catalysed by nitrile hydratase subunit alpha: nthA; nitrile hydratase subunit beta: nthB.
- 3,24-Dioxocholest-4-en-26-oyl-CoA <=> 3-Oxochol-4-en-24-oyl-CoA. 3,24-Dioxocholest-4-en-26-oyl-CoA + CoA <=> 3-Oxochol-4-en-24-oyl-CoA + Propanoyl-CoA (R13467, EC 2.3.1.16). Catalysed by acetyl-CoA acyltransferase: AADW22_16505, AADW22_18345.
- 3,22-Dioxochol-4-en-24-oyl-CoA <=> 3-Oxopregnene-20-carboxyl-CoA. 3,22-Dioxochol-4-en-24-oyl-CoA + CoA <=> 3-Oxopregnene-20-carboxyl-CoA + Acetyl-CoA (R13471, EC 2.3.1.16). Catalysed by acetyl-CoA acyltransferase: AADW22_16505, AADW22_18345.
- 3-[(3aS,4S,5R,7aS)-5-Hydroxy-7a-methyl-1-oxooctahydro-1H-inden-4-yl]-3-oxopropanoyl-CoA <=> (3aS,4S,5R,7aS)-5-Hydroxy-7a-methyl-1-oxooctahydro-1H-indene-4-carboxyl-CoA + Acetyl-CoA. 3-[(3aS,4S,5R,7aS)-5-Hydroxy-7a-methyl-1-oxooctahydro-1H-inden-4-yl]-3-oxopropanoyl-CoA + CoA <=> (3aS,4S,5R,7aS)-5-Hydroxy-7a-methyl-1-oxooctahydro-1H-indene-4-carboxyl-CoA + Acetyl-CoA (R13479, EC 2.3.1.16). Catalysed by acetyl-CoA acyltransferase: AADW22_16505, AADW22_18345.
- 9-Carboxy-6-methyl-3,7-dioxononanoyl-CoA <=> 7-Carboxy-4-methyl-5-oxoheptanoyl-CoA. 9-Carboxy-6-methyl-3,7-dioxononanoyl-CoA + CoA <=> 7-Carboxy-4-methyl-5-oxoheptanoyl-CoA + Acetyl-CoA (R13483, EC 2.3.1.16). Catalysed by acetyl-CoA acyltransferase: AADW22_16505, AADW22_18345.

The pathway described above: Microbial metabolism in diverse environments - Sulfitobacter sp. PM12
KEGG pathway sulp01120
Class: Pathway map

[Modules complete in this genome]
- Pentose phosphate pathway (Pentose phosphate cycle) (M00004)
- Pentose phosphate pathway, oxidative phase, glucose-6P => ribulose-5P (M00006)
- Pentose phosphate pathway, non-oxidative phase, fructose-6P => ribose-5P (M00007)
- Entner-Doudoroff pathway, glucose-6P => glyceraldehyde-3P + pyruvate (M00008)
- Ethylmalonyl pathway (M00373)
- Assimilatory nitrate reduction, nitrate => ammonia (M00531)
- Sulfur oxidation, SOX system, thiosulfate => sulfate (M00595)
